# De Novo Triacylglycerol Biosynthesis TG(22:4(7Z,10Z,13Z,16Z)/16:0/20:4(8Z,11Z,14Z,17Z)) (SMP0025239, PW026114)

Organism: Homo sapiens
Category: Metabolic

## Description
A triglyceride (TG, triacylglycerol, TAG, or triacylglyceride) is an ester derived from glycerol and three fatty acids. Triglycerides are the main constituents of body fat in humans and other animals, as well as vegetable fat. They are also present in the blood to enable the bidirectional transference of adipose fat and blood glucose from the liver, and are a major component of human skin oils. (Wikipedia) De novo biosynthesis of triglycerides is also known as the phosphatidic acid pathway, and it is mainly associated with the liver and adipose tissue. All membrane-localized enzymes are coloured dark green in the image. First, dihydroxyacetone phosphate (or glycerone phosphate) from glycolysis is used by the cytosolic enzyme glycerol-3-phosphate dehydrogenase [NAD(+)] to synthesize sn-glycerol 3-phosphate. Second, the mitochondrial outer membrane enzyme glycerol-3-phosphate acyltransferase esterifies an acyl-group to the sn-1 position of sn-glycerol 3-phosphate to form 1-acyl-sn-glycerol 3-phosphate (lysophosphatidic acid or LPA). The next three steps are localized to the endoplasmic reticulum membrane. The enzyme 1-acyl-sn-glycerol-3-phosphate acyltransferase converts LPA into phosphatidic acid (1,2-diacyl-sn-glycerol 3-phosphate) by esterifying an acyl-group to the sn-2 position of the glycerol backbone. Next, magnesium-dependent phosphatidate phosphatase catalyzes the conversion of phosphatidic acid into diacylglycerol. Last, the enzyme diacylglycerol O-acyltransferase synthesizes triacylglycerol from diacylglycerol and a fatty acyl-CoA.

## Reactions
1. NADH + Dihydroxyacetone phosphate + Hydrogen Ion => NAD + Glycerol 3-phosphate; catalyst: Glycerol-3-phosphate dehydrogenase [NAD(+)], cytoplasmic (GPD1)
2. Glycerol 3-phosphate + Adrenoyl-CoA => Coenzyme A + LPA(22:4(7Z,10Z,13Z,16Z)/0:0); catalyst: Glycerol-3-phosphate acyltransferase 1, mitochondrial (GPAM)
3. LPA(22:4(7Z,10Z,13Z,16Z)/0:0) + Palmityl-CoA => Coenzyme A + PA(22:4(7Z,10Z,13Z,16Z)/16:0); catalyst: 1-acyl-sn-glycerol-3-phosphate acyltransferase alpha (AGPAT1)
4. Water + PA(22:4(7Z,10Z,13Z,16Z)/16:0) => DG(22:4(7Z,10Z,13Z,16Z)/16:0/0:0) + Phosphate; catalyst: Phosphatidate phosphatase LPIN1 (LPIN1)
5. DG(22:4(7Z,10Z,13Z,16Z)/16:0/0:0) + Eicosatetraenoyl-CoA => Coenzyme A + TG(22:4(7Z,10Z,13Z,16Z)/16:0/20:4(8Z,11Z,14Z,17Z)); catalyst: Diacylglycerol O-acyltransferase 1 (DGAT1)

## Linked pathways
Glycolysis via Dihydroxyacetone phosphate

## Proteins
Glycerol-3-phosphate acyltransferase 1, mitochondrial (GPAM, Q9HCL2); Glycerol-3-phosphate dehydrogenase [NAD(+)], cytoplasmic (GPD1, P21695); 1-acyl-sn-glycerol-3-phosphate acyltransferase alpha (AGPAT1, Q99943); Diacylglycerol O-acyltransferase 1 (DGAT1, O75907); Phosphatidate phosphatase LPIN1 (LPIN1, Q14693)

## Metabolites
Adrenoyl-CoA; Coenzyme A; DG(22:4(7Z,10Z,13Z,16Z)/16:0/0:0); Dihydroxyacetone phosphate; Eicosatetraenoyl-CoA; Glycerol 3-phosphate; Hydrogen Ion; LPA(22:4(7Z,10Z,13Z,16Z)/0:0); NAD; NADH; PA(22:4(7Z,10Z,13Z,16Z)/16:0); Palmityl-CoA; Phosphate; TG(22:4(7Z,10Z,13Z,16Z)/16:0/20:4(8Z,11Z,14Z,17Z)); Water

## References
PMID 18238778, PMID 21873652, PMID 16214399, PMID 8944226, PMID 24549054, PMID 7772607, PMID 14702039, PMID 17974005